One subsystem of Lahtvee2016 - Automatically generated model for S. cerevisiae - etoh40_3 (BioModels MODEL1511100005), a genome-scale metabolic model of Saccharomyces cerevisiae: 8 reactions.

1. Alcohol dehydrogenase 1, EC 1.1.1.1
   NAD(+) + ethanol <-> NADH + acetaldehyde  (cytosol)

2. Pyruvate decarboxylase isozyme 1, EC 4.1.1.1
   pyruvate -> acetaldehyde + CO2  (cytosol)

3. Alcohol dehydrogenase 3, mitochondrial, EC 1.1.1.1
   NAD(+) + ethanol <-> NADH + acetaldehyde  (mitochondria)

4. D-lactate dehydrogenase [cytochrome] 1, mitochondrial, EC 1.1.2.4
   (R)-lactate + 2 ferricytochrome c -> pyruvate + 2 ferrocytochrome c  (mitochondria)

5. Dihydrolipoyl dehydrogenase, mitochondrial, EC 1.8.1.4
   NAD(+) + dihydrolipoamide -> NADH + lipoamide  (mitochondria)

6. Homocitrate synthase, cytosolic isozyme, EC 2.3.3.14
   acetyl-CoA + 2-oxoglutarate + H2O -> CoA + homocitrate  (mitochondria)

7. Acetyl-CoA hydrolase, EC 3.1.2.1
   acetyl-CoA + H2O -> CoA + acetate  (cytosol)

8. Acetyl-coenzyme A synthetase 1, EC 6.2.1.1
   ATP + CoA + acetate -> AMP + acetyl-CoA + diphosphate  (cytosol)

Subsystem: Pyruvate metabolism